One subsystem of Lactobacillus acetotolerans strain UBA5511 (Tjmoutinho/Lactobacillus), a genome-scale metabolic model of Lactobacillus acetotolerans: 3 reactions and 2 genes.
The model file names no subsystems; reactions are grouped by the subsystem or pathway that their identifiers have in BiGG, VMH, KEGG or MetaCyc, so a group may be only a fragment of its pathway.

reaction | equation | compartment | EC | gene rule | PMID
Glycolate:NADP+ oxidoreductase | NADP + Glycolate <-> NADPH + Glyoxalate + H+ | cytosol | 1.1.1.26, 1.1.1.79 | 1600_._23_._peg_._551 and 1600_._23_._peg_._551 | -
Glycolate:NAD+ oxidoreductase | NAD + Glycolate <-> NADH + Glyoxalate + H+ | cytosol | 1.1.1.26, 1.1.1.29, 1.1.99.14 | (1600_._23_._peg_._551 and 1600_._23_._peg_._551) or 1600_._23_._peg_._551 | -
hydroxypyruvate carboxy-lyase (glycolaldehyde-forming) | H+ + Hydroxypyruvate <-> CO2 + Glycolaldehyde | cytosol | 4.1.1.40 | 1600_._23_._peg_._835 | -

Subsystem: Glyoxylate and dicarboxylate metabolism